Generated from BioCyc Pathway/Genome Database (ErlonMendes/Engenharia-Quimica-MATLAB): ARGSYN-PWY, ARGSYNBSUB-PWY, PWY-7400
Organism: Clostridium acetobutylicum ATCC 824
3 reactions and 2 genes.

1. Carbamoyl-phosphate:L-ornithine carbamoyltransferase (ORNCARBAMTRANSFER-RXN), EC 2.1.3.3
   L-ornithine + carbamoyl-phosphate => H+ + L-citrulline + phosphate  (CCO-CYTOSOL)

2. L-Citrulline:L-aspartate ligase (AMP-forming) (ARGSUCCINSYN-RXN), EC 6.3.4.5
   L-aspartate + L-citrulline + ATP => H+ + L-arginino-succinate + diphosphate + AMP  (CCO-CYTOSOL)
   Genes: CA_C0973

3. N-(L-Argininosuccinate) arginie-lyase (ARGSUCCINLYA-RXN), EC 4.3.2.1
   L-arginino-succinate => L-arginine + fumarate  (CCO-CYTOSOL)
   Genes: CA_C0974